# Microbial metabolism in diverse environments - Azotobacter vinelandii CA (part 2 of 3)
KEGG pathway avl01120
Organism: Azotobacter vinelandii CA (Prokaryotes > Bacteria > other Gammaproteobacteria > Azotobacter)
Derived from the reference map by orthology, which does not show that the pathway is active here.

Ectoine biosynthesis, aspartate => ectoine (module M00033, partly present)
(3) L-Aspartate 4-semialdehyde <=> L-2,4-Diaminobutanoate. L-Glutamate + L-Aspartate 4-semialdehyde <=> 2-Oxoglutarate + L-2,4-Diaminobutanoate (R06977, EC 2.6.1.76). Catalysed by diaminobutyrate-2-oxoglutarate transaminase: AvCA_25640.
(4) L-2,4-Diaminobutanoate <=> N(gamma)-Acetyldiaminobutyrate. Reaction R06978. No gene is listed for this step.
(5) N(gamma)-Acetyldiaminobutyrate <=> Ectoine. Reaction R06979. No gene is listed for this step.

Dimethylsulfoniopropionate (DMSP) degradation, cleavage pathway, DMSP => acetyl-CoA (module M00991, partly present)
(1) S,S-Dimethyl-beta-propiothetin <=> Dimethyl sulfide + 3-Hydroxypropanoate. Reaction R13452. No gene is listed for this step.
(2) 3-Hydroxypropanoate <=> 3-Oxopropanoate (R13457). Catalysed by 3-hydroxypropionate dehydrogenase: AvCA_13900.
(3) 3-Oxopropanoate <=> Acetyl-CoA. 3-Oxopropanoate + CoA + NAD+ <=> Acetyl-CoA + CO2 + NADH + H+ (R00705, EC 1.2.1.18, 1.2.1.27). Catalysed by malonate-semialdehyde dehydrogenase (acetylating) / methylmalonate-semialdehyde dehydrogenase: AvCA_10720, mmsA (AvCA_13890), iolA (AvCA_50080). Alternatively: 3-Oxopropanoate + CoA + NADP+ <=> Acetyl-CoA + CO2 + NADPH + H+ (R00706, EC 1.2.1.18). Catalysed by malonate-semialdehyde dehydrogenase (acetylating) / methylmalonate-semialdehyde dehydrogenase: AvCA_10720, mmsA, iolA.

Dimethylsulfoniopropionate (DMSP) degradation, demethylation pathway, DMSP => methanethiol (module M00990, partly present)
(1) S,S-Dimethyl-beta-propiothetin <=> 3-(Methylthio)propanoate. Reaction R10333. No gene is listed for this step.
(2) 3-(Methylthio)propanoate <=> 3-(Methylthio)propanoyl-CoA. ATP + 3-(Methylthio)propanoate + CoA <=> AMP + Diphosphate + 3-(Methylthio)propanoyl-CoA (R10820, EC 6.2.1.44). Catalysed by 3-(methylthio)propionyl---CoA ligase: AvCA_25250.
(3) 3-(Methylthio)propanoyl-CoA <=> 3-(Methylthio)acryloyl-CoA. 3-(Methylthio)propanoyl-CoA + Acceptor <=> 3-(Methylthio)acryloyl-CoA + Reduced acceptor (R11130, EC 1.3.99.41). Catalysed by 3-(methylsulfanyl)propanoyl-CoA dehydrogenase: AvCA_16400, AvCA_17380, AvCA_25210, AvCA_45920.
(4) 3-(Methylthio)acryloyl-CoA <=> Methanethiol + Acetaldehyde. Reaction R10936. No gene is listed for this step.

Further reactions
  Acetyl-CoA <=> Malonyl-CoA. ATP + Acetyl-CoA + HCO3- <=> ADP + Orthophosphate + Malonyl-CoA (R00742, EC 6.4.1.2). Catalysed by acetyl-CoA carboxylase, biotin carboxylase subunit: accC (AvCA_06950); acetyl-CoA carboxylase carboxyl transferase subunit alpha: accA (AvCA_38830); acetyl-CoA carboxylase carboxyl transferase subunit beta: accD (AvCA_34190); acetyl-CoA carboxylase biotin carboxyl carrier protein: accB (AvCA_06960).
  3-Hydroxypropionyl-CoA <=> Propenoyl-CoA. 3-Hydroxypropionyl-CoA <=> Propenoyl-CoA + H2O (R03045, EC 4.2.1.17). Catalysed by enoyl-CoA hydratase: AvCA_10710; 3-hydroxyacyl-CoA dehydrogenase / enoyl-CoA hydratase / 3-hydroxybutyryl-CoA epimerase / enoyl-CoA isomerase: fadB, fadB2.
  Propenoyl-CoA <=> Propanoyl-CoA. Propanoyl-CoA + NADP+ <=> Propenoyl-CoA + NADPH + H+ (R00919, EC 1.3.1.-). Catalysed by acrylyl-CoA reductase (NADPH): AvCA_18460, AvCA_24770.
  Acetoacetyl-CoA <=> (R)-3-Hydroxybutanoyl-CoA. (R)-3-Hydroxybutanoyl-CoA + NADP+ <=> Acetoacetyl-CoA + NADPH + H+ (R01977, EC 1.1.1.36). Catalysed by acetoacetyl-CoA reductase: phbB (AvCA_23650).
  (R)-3-Hydroxybutanoyl-CoA <=> Crotonoyl-CoA. (R)-3-Hydroxybutanoyl-CoA <=> Crotonoyl-CoA + H2O (R03027, EC 4.2.1.55). Catalysed by 3-hydroxybutyryl-CoA dehydratase: phaJ (AvCA_30160), AvCA_46430.
  Oxaloacetate + Acetyl-CoA <=> Citrate. Citrate + CoA <=> Acetyl-CoA + H2O + Oxaloacetate (R00351, EC 2.3.3.1, 2.3.3.5). Catalysed by citrate synthase: gltA (AvCA_29820); 2-methylcitrate synthase: prpC.
  Isocitrate <=> Oxalosuccinate. Isocitrate + NADP+ <=> Oxalosuccinate + NADPH + H+ (R01899, EC 1.1.1.42). Catalysed by isocitrate dehydrogenase: icd.
  Oxalosuccinate <=> 2-Oxoglutarate. Oxalosuccinate <=> 2-Oxoglutarate + CO2 (R00268, EC 1.1.1.42). Catalysed by isocitrate dehydrogenase: icd.
  2-Oxoglutarate <=> L-Glutamate. L-Glutamate + NADP+ + H2O <=> 2-Oxoglutarate + Ammonia + NADPH + H+ (R00248, EC 1.4.1.13). Catalysed by glutamate synthase (NADPH) large chain: gltB (AvCA_45210); glutamate synthase (NADPH) small chain: gltD (AvCA_45200).
  Glycine <=> L-Serine. 5,10-Methylenetetrahydrofolate + Glycine + H2O <=> Tetrahydrofolate + L-Serine (R00945, EC 2.1.2.1). Catalysed by glycine hydroxymethyltransferase: glyA (AvCA_40970).
  Hydroxypyruvate <=> D-Glycerate. D-Glycerate + NAD+ <=> Hydroxypyruvate + NADH + H+ (R01388, EC 1.1.1.29, 1.1.1.81). Catalysed by glycerate dehydrogenase: AvCA_41230; glyoxylate/hydroxypyruvate/2-ketogluconate reductase: AvCA_30550.
  D-Glycerate <=> 2-Phospho-D-glycerate. D-Glycerate + ATP <=> 2-Phospho-D-glycerate + ADP (R08572, EC 2.7.1.165). Catalysed by glycerate 2-kinase: yhaD (AvCA_43390).
  2-Phospho-D-glycerate <=> Phosphoenolpyruvate. 2-Phospho-D-glycerate <=> Phosphoenolpyruvate + H2O (R00658, EC 4.2.1.11). Catalysed by enolase 1/2/3: eno-2 (AvCA_22210), eno-1 (AvCA_27220), eno (AvCA_38790), eno-3 (AvCA_43350), eno-4 (AvCA_45760), eno-5 (AvCA_49970).
  5-Carboxy-2-pentenoyl-CoA <=> (3S)-3-Hydroxyadipyl-CoA. 5-Carboxy-2-pentenoyl-CoA + H2O <=> (3S)-3-Hydroxyadipyl-CoA (R06942, EC 4.2.1.17). Catalysed by enoyl-CoA hydratase: AvCA_10710; 3-hydroxyacyl-CoA dehydrogenase / enoyl-CoA hydratase / 3-hydroxybutyryl-CoA epimerase / enoyl-CoA isomerase: fadB, fadB2.
  (3S)-3-Hydroxyadipyl-CoA <=> 3-Oxoadipyl-CoA. (3S)-3-Hydroxyadipyl-CoA + NAD+ <=> 3-Oxoadipyl-CoA + NADH + H+ (R06941, EC 1.1.1.157, 1.1.1.35). Catalysed by 3-hydroxybutyryl-CoA dehydrogenase: AvCA_25220, AvCA_33790; 3-hydroxyacyl-CoA dehydrogenase / enoyl-CoA hydratase / 3-hydroxybutyryl-CoA epimerase / enoyl-CoA isomerase: fadB, fadB2.
  3-Oxoadipyl-CoA <=> Succinyl-CoA. Succinyl-CoA + Acetyl-CoA <=> CoA + 3-Oxoadipyl-CoA (R00829, EC 2.3.1.16, 2.3.1.174). Catalysed by acetyl-CoA acyltransferase: AvCA_17360, fadA; 3-oxoadipyl-CoA thiolase: pcaF (AvCA_38200).
  Acetate <=> Acetyl-CoA. ATP + Acetate + CoA <=> AMP + Diphosphate + Acetyl-CoA (R00235, EC 6.2.1.1). Catalysed by acetyl-CoA synthetase: acsA1 (AvCA_34530), acsA2 (AvCA_42750).
  CO2 <=> CO. CO + H2O + 2 Oxidized ferredoxin <=> CO2 + 2 Reduced ferredoxin + 2 H+ (R07157, EC 1.2.7.4). Catalysed by anaerobic carbon-monoxide dehydrogenase iron sulfur subunit: cooF (AvCA_04500); anaerobic carbon-monoxide dehydrogenase catalytic subunit: cooS (AvCA_04490).
  10-Formyltetrahydrofolate <=> 5,10-Methenyltetrahydrofolate. 5,10-Methenyltetrahydrofolate + H2O <=> 10-Formyltetrahydrofolate + H+ (R01655, EC 3.5.4.9). Catalysed by methylenetetrahydrofolate dehydrogenase (NADP+) / methenyltetrahydrofolate cyclohydrolase: folD (AvCA_23540).
  5,10-Methenyltetrahydrofolate <=> 5,10-Methylenetetrahydrofolate. 5,10-Methylenetetrahydrofolate + NADP+ <=> 5,10-Methenyltetrahydrofolate + NADPH (R01220, EC 1.5.1.5). Catalysed by methylenetetrahydrofolate dehydrogenase (NADP+) / methenyltetrahydrofolate cyclohydrolase: folD.
  5,10-Methylenetetrahydrofolate <=> 5-Methyltetrahydrofolate. 5-Methyltetrahydrofolate + NAD+ <=> 5,10-Methylenetetrahydrofolate + NADH + H+ (R07168, EC 1.5.1.54). Catalysed by methylenetetrahydrofolate reductase (NADH): metF (AvCA_03550).
  D-Galactonate <=> 2-Dehydro-3-deoxy-D-galactonate. D-Galactonate <=> 2-Dehydro-3-deoxy-D-galactonate + H2O (R03033, EC 4.2.1.6). Catalysed by galactonate dehydratase: galD (AvCA_51320).
  D-Fructose 6-phosphate <=> D-Fructose 1,6-bisphosphate. ATP + D-Fructose 6-phosphate <=> ADP + D-Fructose 1,6-bisphosphate (R00756, EC 2.7.1.11). Catalysed by 6-phosphofructokinase 2: pfkB (AvCA_23410).
  Oxaloacetate <=> Phosphoenolpyruvate. ATP + Oxaloacetate <=> ADP + Phosphoenolpyruvate + CO2 (R00341, EC 4.1.1.49). Catalysed by phosphoenolpyruvate carboxykinase (ATP): pckA (AvCA_05450).
  2-Oxo-2,3-dihydrofuran-5-acetate <=> 3-Oxoadipate. 2-Oxo-2,3-dihydrofuran-5-acetate + H2O <=> 3-Oxoadipate (R02991, EC 3.1.1.24). Catalysed by 3-oxoadipate enol-lactonase: pcaD (AvCA_38180).
  Acetaldehyde <=> Acetate. Acetaldehyde + NAD+ + H2O <=> Acetate + NADH + H+ (R00710, EC 1.2.1.3). Catalysed by aldehyde dehydrogenase (NAD+): AvCA_18440; alcohol / (R,R)-butanediol / aldehyde dehydrogenase: AvCA_07420.
  Acetaldehyde <=> Acetate. Acetaldehyde + NADP+ + H2O <=> Acetate + NADPH + H+ (R00711, EC 1.2.1.-). Catalysed by aldehyde dehydrogenase: aldA (AvCA_08000).
  Acetylene <=> Ethylene. Acetylene + Reduced ferredoxin + 2 H+ + ATP + H2O <=> Ethylene + Oxidized ferredoxin + ADP + Orthophosphate (R05496, EC 1.18.6.1). Catalysed by nitrogenase delta subunit: anfG (AvCA_48980); nitrogenase molybdenum-iron protein alpha chain: nifD (AvCA_01390), anfD (AvCA_48990); nitrogenase iron protein NifH: nifH (AvCA_01380), anfH (AvCA_49000); nitrogenase molybdenum-iron protein beta chain: nifK (AvCA_01400), anfK (AvCA_48970).
  Glycolaldehyde <=> Glycolate. Glycolaldehyde + NAD+ + H2O <=> Glycolate + NADH + H+ (R01333, EC 1.2.1.21). Catalysed by lactaldehyde dehydrogenase / glycolaldehyde dehydrogenase: aldB (AvCA_09240).
  Glycolate <=> Glyoxylate. Glycolate + NADP+ <=> Glyoxylate + NADPH + H+ (R00465, EC 1.1.1.79). Catalysed by glyoxylate/hydroxypyruvate/2-ketogluconate reductase: AvCA_30550.
  Glycolate <=> Glyoxylate. Glycolate + Oxygen <=> Glyoxylate + Hydrogen peroxide (R00475, EC 1.1.3.15). Catalysed by glycolate dehydrogenase FAD-linked subunit: glcD (AvCA_43330); glycolate dehydrogenase FAD-binding subunit: glcE (AvCA_43320); glycolate dehydrogenase iron-sulfur subunit: glcF (AvCA_43310).
  Glycolate <=> Glyoxylate. Glycolate + Acceptor <=> Glyoxylate + Reduced acceptor (R00476, EC 1.1.99.14). Catalysed by glycolate dehydrogenase FAD-linked subunit: glcD; glycolate dehydrogenase FAD-binding subunit: glcE; glycolate dehydrogenase iron-sulfur subunit: glcF.
  Glycolate <=> Glyoxylate. Glycolate + NAD+ <=> Glyoxylate + NADH + H+ (R00717, EC 1.1.1.29). Catalysed by glycerate dehydrogenase: AvCA_41230.
  Succinate + 2-Hydroxy-2,4-pentadienoate <=> 2-Hydroxy-6-oxonona-2,4-diene-1,9-dioate. 2-Hydroxy-2,4-pentadienoate + Succinate <=> 2-Hydroxy-6-oxonona-2,4-diene-1,9-dioate + H2O (R02603, EC 3.7.1.14). Catalysed by 2-hydroxy-6-oxonona-2,4-dienedioate hydrolase: mphC.
  Succinate <=> Succinyl-CoA. Succinyl-CoA + Acetate <=> Acetyl-CoA + Succinate (R10343, EC 2.8.3.18). Catalysed by succinyl-CoA:acetate CoA-transferase: AvCA_16440, AvCA_16700, AvCA_18740.
  Fumarate + Acetoacetate <=> 4-Fumarylacetoacetate. Acetoacetate + Fumarate <=> 4-Fumarylacetoacetate + H2O (R01364, EC 3.7.1.2). Catalysed by fumarylacetoacetase: fahA (AvCA_50190).
  (S)-Malate <=> Glyoxylate. (S)-Malate + CoA <=> Acetyl-CoA + H2O + Glyoxylate (R00472, EC 2.3.3.9). Catalysed by malate synthase: glcB (AvCA_05920), glcB2 (AvCA_43290).
  Pyruvate <=> Phosphoenolpyruvate. ATP + Pyruvate <=> ADP + Phosphoenolpyruvate (R00200, EC 2.7.1.40). Catalysed by pyruvate kinase: pykA-2 (AvCA_22190), pykA-1 (AvCA_27240), pykA-6 (AvCA_38410), pykA-3 (AvCA_43370), pykA-5 (AvCA_49990), pykA-4 (AvCA_51360).
  Phosphonoacetate <=> Acetate. Phosphonoacetate + H2O <=> Acetate + Orthophosphate (R00318, EC 3.11.1.2). Catalysed by phosphonoacetate hydrolase: AvCA_17500.
  Pyruvate <=> Acetyl-CoA. Pyruvate + CoA + NAD+ <=> Acetyl-CoA + CO2 + NADH + H+ (R00209, EC 1.2.1.104). Catalysed by pyruvate dehydrogenase E1 component subunit alpha: pdhA (AvCA_46170); pyruvate dehydrogenase E1 component subunit beta: pdhB (AvCA_46160); pyruvate dehydrogenase E1 component: aceE (AvCA_44900); dihydrolipoyl dehydrogenase: lpdA (AvCA_29750); pyruvate dehydrogenase E2 component (dihydrolipoyllysine-residue acetyltransferase): acoC (AvCA_41750), aceF (AvCA_44910).
  Pyruvate + Succinate semialdehyde <=> 2,4-Dihydroxyhept-2-enedioate. Succinate semialdehyde + Pyruvate <=> 2,4-Dihydroxyhept-2-enedioate (R01647, EC 4.1.2.52). Catalysed by 4-hydroxy-2-oxoheptanedioate aldolase: hpaI (AvCA_09230), AvCA_09360, hpaI2 (AvCA_46590).
  Succinate semialdehyde <=> Succinate. Succinate semialdehyde + NAD+ + H2O <=> Succinate + NADH + H+ (R00713, EC 1.2.1.16). Catalysed by succinate-semialdehyde dehydrogenase / glutarate-semialdehyde dehydrogenase: AvCA_32220, gabD.
  Succinate semialdehyde <=> Succinate. Succinate semialdehyde + NADP+ + H2O <=> Succinate + NADPH + H+ (R00714, EC 1.2.1.16, 1.2.1.79). Catalysed by succinate-semialdehyde dehydrogenase / glutarate-semialdehyde dehydrogenase: AvCA_32220, gabD.
  (S)-3-Hydroxybutanoyl-CoA <=> Acetoacetyl-CoA. (S)-3-Hydroxybutanoyl-CoA + NADP+ <=> Acetoacetyl-CoA + NADPH + H+ (R01976, EC 1.1.1.157). Catalysed by 3-hydroxybutyryl-CoA dehydrogenase: AvCA_25220, AvCA_33790.
  L-Glutamate <=> L-Glutamine. 2 L-Glutamate + NADP+ <=> L-Glutamine + 2-Oxoglutarate + NADPH + H+ (R00114, EC 1.4.1.13). Catalysed by glutamate synthase (NADPH) large chain: gltB; glutamate synthase (NADPH) small chain: gltD.
  L-Glutamate <=> 2-Oxoglutarate. L-Glutamate + NAD+ + H2O <=> 2-Oxoglutarate + Ammonia + NADH + H+ (R00243, EC 1.4.1.2). Catalysed by glutamate dehydrogenase: AvCA_18860.
  2-Oxoglutarate <=> Succinyl-CoA. 2-Oxoglutarate + CoA + NAD+ <=> Succinyl-CoA + CO2 + NADH + H+ (R08549, EC 1.2.1.105). Catalysed by 2-oxoglutarate dehydrogenase E1 component: sucA (AvCA_29770); dihydrolipoyl dehydrogenase: lpdA; 2-oxoglutarate dehydrogenase E2 component (dihydrolipoamide succinyltransferase): sucB (AvCA_29760).
  4-Aminobutanoate <=> Succinate semialdehyde. 4-Aminobutanoate + 2-Oxoglutarate <=> Succinate semialdehyde + L-Glutamate (R01648, EC 2.6.1.19). Catalysed by 5-aminovalerate/4-aminobutyrate aminotransferase: gabT.
  L-Glutamate <=> L-Glutamyl-tRNA(Glu). tRNA(Glu) + L-Glutamate + ATP <=> L-Glutamyl-tRNA(Glu) + Diphosphate + AMP (R05578, EC 6.1.1.17). Catalysed by glutamyl-tRNA synthetase: gltX (AvCA_20110).
  L-Glutamyl-tRNA(Glu) <=> (S)-4-Amino-5-oxopentanoate. L-Glutamyl-tRNA(Glu) + NADPH + H+ <=> (S)-4-Amino-5-oxopentanoate + tRNA(Glu) + NADP+ (R04109, EC 1.2.1.70). Catalysed by glutamyl-tRNA reductase: hemA (AvCA_41480).
  (S)-4-Amino-5-oxopentanoate <=> 5-Aminolevulinate. 5-Aminolevulinate <=> (S)-4-Amino-5-oxopentanoate (R02272, EC 5.4.3.8). Catalysed by glutamate-1-semialdehyde 2,1-aminomutase: hemL (AvCA_09260).
  5-Aminolevulinate <=> Porphobilinogen. 2 5-Aminolevulinate <=> Porphobilinogen + 2 H2O (R00036, EC 4.2.1.24). Catalysed by porphobilinogen synthase: hemB (AvCA_47450).
  Porphobilinogen <=> Hydroxymethylbilane. 4 Porphobilinogen + H2O <=> Hydroxymethylbilane + 4 Ammonia (R00084, EC 2.5.1.61). Catalysed by hydroxymethylbilane synthase: hemC (AvCA_47600).
  Hydroxymethylbilane <=> Uroporphyrinogen III. Hydroxymethylbilane <=> Uroporphyrinogen III + H2O (R03165, EC 4.2.1.75). Catalysed by uroporphyrinogen-III synthase: hemD (AvCA_47590).
  Uroporphyrinogen III <=> Precorrin 2. 2 S-Adenosyl-L-methionine + Uroporphyrinogen III <=> 2 S-Adenosyl-L-homocysteine + Precorrin 2 (R03194, EC 2.1.1.107). Catalysed by uroporphyrin-III C-methyltransferase / precorrin-2 dehydrogenase / sirohydrochlorin ferrochelatase: cobA (AvCA_28170); uroporphyrin-III C-methyltransferase: nasH (AvCA_23340); uroporphyrin-III C-methyltransferase: AvCA_47580.
  Precorrin 2 <=> Sirohydrochlorin. Precorrin 2 + NAD+ <=> Sirohydrochlorin + NADH + H+ (R03947, EC 1.3.1.76). Catalysed by uroporphyrin-III C-methyltransferase / precorrin-2 dehydrogenase / sirohydrochlorin ferrochelatase: cobA.
  Isocitrate <=> Glyoxylate. Isocitrate <=> Succinate + Glyoxylate (R00479, EC 4.1.3.1). Catalysed by isocitrate/methylisocitrate lyase: AvCA_28420.
  3-Phospho-D-glycerate <=> 3-Phosphonooxypyruvate. 3-Phospho-D-glycerate + NAD+ <=> 3-Phosphonooxypyruvate + NADH + H+ (R01513, EC 1.1.1.95). Catalysed by D-3-phosphoglycerate dehydrogenase / 2-oxoglutarate reductase: AvCA_39750, serA (AvCA_48330).
  D-Glyceraldehyde 3-phosphate <=> 3-Phospho-D-glycerate. D-Glyceraldehyde 3-phosphate + NADP+ + H2O <=> 3-Phospho-D-glycerate + NADPH + H+ (R01058, EC 1.2.1.9). Catalysed by glyceraldehyde-3-phosphate dehydrogenase (NADP+): AvCA_22040, AvCA_27210, AvCA_45780, AvCA_49950.
  D-Ribose 5-phosphate <=> 5-Phospho-alpha-D-ribose 1-diphosphate. ATP + D-Ribose 5-phosphate <=> AMP + 5-Phospho-alpha-D-ribose 1-diphosphate (R01049, EC 2.7.6.1). Catalysed by ribose-phosphate pyrophosphokinase: AvCA_41520, AvCA_46210.
  N6-Hydroxy-L-lysine <=> N6-Acetyl-N6-hydroxy-L-lysine. Acetyl-CoA + N6-Hydroxy-L-lysine <=> CoA + N6-Acetyl-N6-hydroxy-L-lysine (R03168, EC 2.3.1.102). Catalysed by acetyl CoA:N6-hydroxylysine acetyl transferase: AvCA_25460.
  L-Serine <=> O-Acetyl-L-serine. L-Serine + Acetyl-CoA <=> O-Acetyl-L-serine + CoA (R00586, EC 2.3.1.30). Catalysed by serine O-acetyltransferase: cysE1nif (AvCA_01650), cysE3 (AvCA_20980), cysE2 (AvCA_40420).
  Hydrogen sulfide + O-Acetyl-L-serine <=> Acetate + L-Cysteine. O-Acetyl-L-serine + Hydrogen sulfide <=> L-Cysteine + Acetate (R00897, EC 2.5.1.47). Catalysed by cysteine synthase: cysK (AvCA_32850).
  L-Serine <=> 5,10-Methylenetetrahydromethanopterin. L-Serine + 5,6,7,8-Tetrahydromethanopterin <=> 5,10-Methylenetetrahydromethanopterin + Glycine + H2O (R09099, EC 2.1.2.1). Catalysed by glycine hydroxymethyltransferase: glyA.
  2-Phospho-D-glycerate <=> 3-Phospho-D-glycerate (R01518, EC 5.4.2.12). Catalysed by 2,3-bisphosphoglycerate-independent phosphoglycerate mutase: pgm-1 (AvCA_04670), pgm-2 (AvCA_27440).
  6-Phospho-D-gluconate <=> 6-Phospho-2-dehydro-D-gluconate. 6-Phospho-D-gluconate + NAD+ <=> 6-Phospho-2-dehydro-D-gluconate + NADH + H+ (R02032, EC 1.1.1.43). Catalysed by phosphogluconate 2-dehydrogenase: kguD (AvCA_26910).
  6-Phospho-D-gluconate <=> 6-Phospho-2-dehydro-D-gluconate. 6-Phospho-D-gluconate + NADP+ <=> 6-Phospho-2-dehydro-D-gluconate + NADPH + H+ (R02034, EC 1.1.1.43). Catalysed by phosphogluconate 2-dehydrogenase: kguD.
  alpha-D-Glucose 6-phosphate <=> beta-D-Fructose 6-phosphate (R02740, EC 5.3.1.9). Catalysed by glucose-6-phosphate isomerase: pgi, pgi2, pgi3.
  Toluate <=> cis-1,2-Dihydroxy-4-methylcyclohexa-3,5-diene-1-carboxylate. Toluate + Oxygen + NADPH + H+ <=> cis-1,2-Dihydroxy-4-methylcyclohexa-3,5-diene-1-carboxylate + NADP+ (R05291, EC 1.14.12.-). Catalysed by benzoate/toluate 1,2-dioxygenase subunit alpha: benA; benzoate/toluate 1,2-dioxygenase subunit beta: benB; benzoate/toluate 1,2-dioxygenase reductase component: benC.
  cis-1,2-Dihydroxy-4-methylcyclohexa-3,5-diene-1-carboxylate <=> 4-Methylcatechol. cis-1,2-Dihydroxy-4-methylcyclohexa-3,5-diene-1-carboxylate + NADP+ <=> 4-Methylcatechol + CO2 + NADPH + H+ (R05293, EC 1.3.1.67). Catalysed by dihydroxycyclohexadiene carboxylate dehydrogenase: benD.
  Homogentisate <=> 4-Maleylacetoacetate. Homogentisate + Oxygen <=> 4-Maleylacetoacetate (R02519, EC 1.13.11.5). Catalysed by homogentisate 1,2-dioxygenase: hmgA (AvCA_15350).
  4-Maleylacetoacetate <=> 4-Fumarylacetoacetate (R03181, EC 5.2.1.2). Catalysed by maleylacetoacetate isomerase: maiA (AvCA_50200).
  4-Hydroxybenzoate <=> Phenol. 4-Hydroxybenzoate <=> Phenol + CO2 (R01238, EC 4.1.1.61). Catalysed by flavin prenyltransferase: ubiX (AvCA_08040).
  3,4-Dihydroxybenzoate <=> 3-Carboxy-cis,cis-muconate. 3,4-Dihydroxybenzoate + Oxygen <=> 3-Carboxy-cis,cis-muconate (R01631, EC 1.13.11.3). Catalysed by protocatechuate 3,4-dioxygenase, alpha subunit: pcaG (AvCA_38250); protocatechuate 3,4-dioxygenase, beta subunit: pcaH (AvCA_38260).
  3,4-Dihydroxybenzoate <=> 4-Carboxy-2-hydroxymuconate semialdehyde. 3,4-Dihydroxybenzoate + Oxygen <=> 4-Carboxy-2-hydroxymuconate semialdehyde (R01632, EC 1.13.11.8). Catalysed by protocatechuate 4,5-dioxygenase, beta chain: AvCA_42210.
  Formate <=> CO2. Formate + NAD+ <=> H+ + CO2 + NADH (R00519, EC 1.17.1.9). Catalysed by formate dehydrogenase iron-sulfur subunit: fdhH (AvCA_03820); formate dehydrogenase subunit gamma: fdhI (AvCA_03830).
  4-Hydroxybenzoate <=> 3,4-Dihydroxybenzoate. 4-Hydroxybenzoate + Oxygen + NADPH + H+ <=> 3,4-Dihydroxybenzoate + NADP+ + H2O (R01298, EC 1.14.13.2). Catalysed by p-hydroxybenzoate 3-monooxygenase: pobA (AvCA_14390).
  4-Hydroxybenzoate <=> 4-Hydroxybenzoyl-CoA. 4-Hydroxybenzoyl-CoA + H2O <=> 4-Hydroxybenzoate + CoA (R01301, EC 3.1.2.23). Catalysed by 4-hydroxybenzoyl-CoA thioesterase: AvCA_14220, ybgC (AvCA_36680).
  Benzoate <=> (1R,6S)-1,6-Dihydroxycyclohexa-2,4-diene-1-carboxylate. Benzoate + NADPH + H+ + Oxygen <=> (1R,6S)-1,6-Dihydroxycyclohexa-2,4-diene-1-carboxylate + NADP+ (R05622, EC 1.14.12.10). Catalysed by benzoate/toluate 1,2-dioxygenase subunit alpha: benA; benzoate/toluate 1,2-dioxygenase subunit beta: benB; benzoate/toluate 1,2-dioxygenase reductase component: benC.
  2,3-Dihydroxytoluene <=> 2-Hydroxy-6-keto-2,4-heptadienoate. 2,3-Dihydroxytoluene + Oxygen <=> 2-Hydroxy-6-keto-2,4-heptadienoate (R04089, EC 1.13.11.2). Catalysed by catechol 2,3-dioxygenase: xylE, dmpB, lapB.
  S-(Hydroxymethyl)glutathione <=> S-Formylglutathione. S-(Hydroxymethyl)glutathione + NAD+ <=> S-Formylglutathione + NADH + H+ (R06983, EC 1.1.1.284). Catalysed by S-(hydroxymethyl)glutathione dehydrogenase / alcohol dehydrogenase: AvCA_38750.
  S-Formylglutathione <=> Formate. S-Formylglutathione + H2O <=> Formate + Glutathione (R00527, EC 3.1.2.12). Catalysed by S-formylglutathione hydrolase: fghA (AvCA_38740).
  Toluene <=> o-Cresol. Toluene + Oxygen + NADH + H+ <=> o-Cresol + NAD+ + H2O (R03560, EC 1.14.13.243). Catalysed by phenol/toluene 2-monooxygenase (NADH) P3/A3: dmpN, lapN; phenol/toluene 2-monooxygenase (NADH) P1/A1: dpmL, lapL; phenol/toluene 2-monooxygenase (NADH) P2/A2: dmpM, lapM; phenol/toluene 2-monooxygenase (NADH) P4/A4: dmpO, lapO; phenol/toluene 2-monooxygenase (NADH) P5/A5: dmpP, lapP; phenol/toluene 2-monooxygenase (NADH) P0/A0: dmpK, lapK.
  o-Cresol <=> 2,3-Dihydroxytoluene. o-Cresol + Oxygen + NADH + H+ <=> 2,3-Dihydroxytoluene + NAD+ + H2O (R03608, EC 1.14.13.243). Catalysed by phenol/toluene 2-monooxygenase (NADH) P3/A3: dmpN, lapN; phenol/toluene 2-monooxygenase (NADH) P1/A1: dpmL, lapL; phenol/toluene 2-monooxygenase (NADH) P2/A2: dmpM, lapM; phenol/toluene 2-monooxygenase (NADH) P4/A4: dmpO, lapO; phenol/toluene 2-monooxygenase (NADH) P5/A5: dmpP, lapP; phenol/toluene 2-monooxygenase (NADH) P0/A0: dmpK, lapK.
  D-Gluconic acid <=> 6-Phospho-D-gluconate. ATP + D-Gluconic acid <=> ADP + 6-Phospho-D-gluconate (R01737, EC 2.7.1.12). Catalysed by gluconokinase: gntK-1 (AvCA_22480), gntK-2 (AvCA_27310).
  D-Gluconic acid <=> 2-Keto-D-gluconic acid. D-Gluconic acid + NADP+ <=> 2-Keto-D-gluconic acid + NADPH + H+ (R01739, EC 1.1.1.215). Catalysed by glyoxylate/hydroxypyruvate/2-ketogluconate reductase: AvCA_30550.
  2-Keto-D-gluconic acid <=> 6-Phospho-2-dehydro-D-gluconate. ATP + 2-Keto-D-gluconic acid <=> ADP + 6-Phospho-2-dehydro-D-gluconate (R02658, EC 2.7.1.13). Catalysed by dehydrogluconokinase: kguK (AvCA_26890).
  D-Gluconic acid <=> 2-Keto-D-gluconic acid. D-Gluconic acid + FAD <=> 2-Keto-D-gluconic acid + FADH2 (R01741, EC 1.1.99.3). Catalysed by gluconate 2-dehydrogenase alpha chain: gadh1 (AvCA_00900), AvCA_33650; gluconate 2-dehydrogenase gamma chain: gadh3 (AvCA_00890), AvCA_33660; gluconate 2-dehydrogenase (acceptor) , cytochrome c subunit: gadh2 (AvCA_00910).
  L-Aspartate 4-semialdehyde <=> (2S,4S)-4-Hydroxy-2,3,4,5-tetrahydrodipicolinate. L-Aspartate 4-semialdehyde + Pyruvate <=> (2S,4S)-4-Hydroxy-2,3,4,5-tetrahydrodipicolinate + H2O (R10147, EC 4.3.3.7). Catalysed by 4-hydroxy-tetrahydrodipicolinate synthase: dapA (AvCA_35340).
  3-Hydroxypimeloyl-CoA <=> 3-Oxopimeloyl-CoA. 3-Hydroxypimeloyl-CoA + NAD+ <=> 3-Oxopimeloyl-CoA + NADH + H+ (R05305, EC 1.1.1.35). Catalysed by 3-hydroxyacyl-CoA dehydrogenase / enoyl-CoA hydratase / 3-hydroxybutyryl-CoA epimerase / enoyl-CoA isomerase: fadB, fadB2; 3-hydroxyacyl-CoA dehydrogenase: AvCA_17350.
  3-Oxopimeloyl-CoA <=> Glutaryl-CoA. 3-Oxopimeloyl-CoA + CoA <=> Glutaryl-CoA + Acetyl-CoA (R05586, EC 2.3.1.16). Catalysed by acetyl-CoA acyltransferase: AvCA_17360, fadA.
  Xanthine <=> Urate. Xanthine + NAD+ + H2O <=> Urate + NADH + H+ (R02103, EC 1.17.1.4). Catalysed by xanthine dehydrogenase small subunit: xdhA (AvCA_22290); xanthine dehydrogenase large subunit: xdhB (AvCA_22280).
  5-Hydroxyisourate <=> 5-Hydroxy-2-oxo-4-ureido-2,5-dihydro-1H-imidazole-5-carboxylate. 5-Hydroxyisourate + H2O <=> 5-Hydroxy-2-oxo-4-ureido-2,5-dihydro-1H-imidazole-5-carboxylate (R06601, EC 3.5.2.17). Catalysed by 5-hydroxyisourate hydrolase: AvCA_21140.
  (S)-Allantoin <=> Allantoate. (S)-Allantoin + H2O <=> Allantoate (R02425, EC 3.5.2.5). Catalysed by allantoinase: AvCA_21130.
  Allantoate <=> (S)-Ureidoglycolate + Urea. Allantoate + H2O <=> (S)-Ureidoglycolate + Urea (R02422, EC 3.5.3.4). Catalysed by allantoicase: alc (AvCA_21110).
  Urea <=> HCO3- + Ammonia. Urea + 2 H2O <=> HCO3- + 2 Ammonia (R13420, EC 3.5.1.5). Catalysed by urease subunit alpha: ureC (AvCA_09880); urease subunit beta: ureB (AvCA_09890); urease subunit gamma: ureA (AvCA_09900).
  Ammonia <=> L-Glutamine. ATP + L-Glutamate + Ammonia <=> ADP + Orthophosphate + L-Glutamine (R00253, EC 6.3.1.2). Catalysed by glutamine synthetase: AvCA_34400, glnA (AvCA_45850), spuB (AvCA_48860), AvCA_48880.
